Methane metabolism in Listeria monocytogenes serotype 1/2a str. 10-0933
Subsystem of 1196169.3 (emmamglass/PATHGENN), a genome-scale metabolic model of Listeria monocytogenes serotype 1/2a str. 10-0933. It holds 7 reactions and 12 genes.
The model file names no subsystems; reactions are grouped by the subsystem or pathway that their identifiers have in BiGG, VMH, KEGG or MetaCyc, so a group may be only a fragment of its pathway.
The model names genes by KEGG entries, such as ciu:G4D55_20120. These are probably homologs, not this organism's own genes.

reaction | equation | compartment | EC | gene rule | PMID
rxn03644_c: D-Arabino-Hex-3-Ulose-6-Phosphate Isomerase | D-arabino-6-Phospho-hex-3-ulose ⇌ D-fructose-6-phosphate | cytosol | 5.3.1.27 | ciu:G4D55_20120 or jeo:JMA_08730 | -
rxn34257_c: Phosphofructokinase | ATP + D-fructose-6-phosphate ⇌ ADP + H+ + D-fructose-1,6-bisphosphate | cytosol | 2.7.1.11 | lmo:lmo1571 | -
rxn31335_c: Fructose-Bisphosphate Aldolase, Putative | Glycerone-phosphate + Glyceraldehyde3-phosphate ⇌ D-fructose-1,6-bisphosphate | cytosol | 4.1.2.13 | lmo:lmo2134 or lmo:lmo2133 or lmn:LM5578_0394 | -
rxn31218_c: Fructose-1,6-Bisphosphatase, Putative / D-Fructose-1,6-Bisphosphate 1-Phosphohydrolase, Putative / Fbpase, Putative | H2O + D-fructose-1,6-bisphosphate ⇌ Phosphate + D-fructose-6-phosphate | cytosol | 3.1.3.11 | lmoe:BN418_0981 | -
rxn16235_c: (2S)-Lactyl-2-Diphospho-5'-Guanosine:7,8-Didemethyl-8-Hydroxy-5-Deazariboflavin Lactylphosphotransferase | 7,8-didemethyl-8-hydroxy-5-deazariboflavin + lactyl-(2)-diphospho-(5')-guanosine → 10-[(2S,3S,4R)-5-{[(1S)-1-carboxylatoethyl phosphonato]oxy}-2,3,4-trihydroxypentyl]-8-hydroxy- 2,4-dioxo-2H,3H,4H,10H-pyrimido[4,5-b]quinolin-3-ide + H+ + GMP | cytosol | 2.7.8.28 | mfv:Mfer_0319 | -
rxn15964_c: 5,10-methylenetetrahydromethanopterin:glycine hydroxymethyltransferase | H4MPT + L-Serine ⇌ 5,10-Methylenetetrahydromethanopterin + H2O + Glycine | cytosol | 2.1.2.-, 2.1.2.1 | min:Minf_1669 or lmo:lmo2539 or rgl:CS053_14505 | -
rxn38706_c: S-FORMYLGLUTATHIONE-HYDROLASE-RXN | S-Formylglutathione + H2O ⇌ GSH + Formate + H+ | cytosol | 3.1.2.12 | oai:OLEAN_C09750 | -